One subsystem of EMBL GEMs Lactococcus garvieae ATCC 49156, a genome-scale metabolic model of Lactococcus garvieae ATCC 49156: 5 reactions and 7 genes.
The model file names no subsystems; reactions are grouped by the subsystem or pathway that their identifiers have in BiGG, VMH, KEGG or MetaCyc, so a group may be only a fragment of its pathway.

1. Alanine racemase, EC 5.1.1.1
   L-Alanine <=> D-Alanine  (cytosol)
   Genes: alr

2. L-asparaginase, EC 3.5.1.38
   L-Asparagine + H2O => L-Aspartate + Ammonium  (cytosol)
   Genes: WP_014024504.1 or WP_014024570.1

3. Asparagine synthase (glutamine-hydrolysing), EC 6.3.5.4
   L-Aspartate + ATP + L-Glutamine + H2O => AMP + L-Asparagine + L-Glutamate + H+ + Diphosphate  (cytosol)
   Genes: purF

4. Aspartate transaminase, EC 2.6.1.1
   2-Oxoglutarate + L-Aspartate <=> L-Glutamate + Oxaloacetate  (cytosol)
   Genes: WP_014024138.1 or WP_014025212.1

5. Asparagine synthetase, EC 6.3.1.1
   L-Aspartate + ATP + Ammonium => AMP + L-Asparagine + H+ + Diphosphate  (cytosol)
   Genes: WP_014024769.1

Genes: alr, WP_014024504.1, WP_014024570.1, purF, WP_014024769.1, WP_014024138.1, WP_014025212.1

Subsystem: Alanine and Aspartate Metabolism